AGORA 1.03 Enterococcus phoeniculicola ATCC BAA-412: Arginine and proline metabolism
Organism: Enterococcus phoeniculicola ATCC BAA-412
19 reactions and 32 genes.

1. Agmantine deiminase
   agmatinium(2+) + H2O → N-Carbamoylputrescine + Ammonium  (cytosol)
   Genes: g.30366.CDS.32 or g.30366.CDS.804

2. Arginine deiminase
   L-argininium(1+) + H2O → L-citrulline + Ammonium  (cytosol)
   Genes: g.30366.CDS.3199 or g.30366.CDS.3199

3. Carbamate kinase, EC 2.7.2.2
   ATP + CO2 + Ammonium ⇌ ADP + Carbamoyl phosphate + 2 H+  (cytosol)
   Genes: g.30366.CDS.586 or g.30366.CDS.922 or g.30366.CDS.3111 or g.30366.CDS.581 or g.30366.CDS.3340 or g.30366.CDS.2503

4. N-acetylornithine carbamoyltransferase
   N(2)-acetyl-L-ornithine + Carbamoyl phosphate → N-Acetyl-L-citrulline + phosphate  (cytosol)
   Genes: 1158610.3.peg.142 or 1158610.3.peg.37 or 1158610.3.peg.608

5. N-succinyl-L-ornithine transcarbamylase
   Carbamoyl phosphate + N2-Succinyl-L-ornithine → phosphate + N-succinyl-L-citrulline  (cytosol)

6. N-succinyl-L-citrulline desuccinylase (spontaneous)
   H2O + N-succinyl-L-citrulline → L-citrulline + H+ + Succinate  (cytosol)

7. putative succinylornthine synthesis (hypothetical reaction)
   Ornithine + Succinate → H2O + N2-Succinyl-L-ornithine  (cytosol)

8. L-Erythro-4-Hydroxyglutamate:2-Oxoglutarate Aminotransferase, EC 2.6.1.23
   2-Oxoglutarate + erythro-4-hydroxy-L-glutamate(1-) → 4-hydroxy-2-oxoglutarate(2-) + L-glutamate(1-)  (cytosol)
   Genes: g.30366.CDS.2706 or g.30366.CDS.1495 or g.30366.CDS.1205

9. 2-dehydro-3-deoxy-phosphogluconate aldolase, EC 4.1.3.16, 4.1.3.42
   4-hydroxy-2-oxoglutarate(2-) ⇌ glyoxylate + pyruvate  (cytosol)
   Genes: ((g.30366.CDS.133 or g.30366.CDS.1072) and (g.30366.CDS.1072 or g.30366.CDS.369 or g.30366.CDS.133)) or (g.30366.CDS.133 or g.30366.CDS.369 or g.30366.CDS.1072)

10. glutamate 5-kinase, EC 2.7.2.11
   ATP + L-glutamate(1-) → ADP + L-Glutamate 5-phosphate  (cytosol)
   Genes: 1158610.3.peg.153

11. Glutamate-5-semialdehyde dehydrogenase, reversible
   L-Glutamate 5-phosphate + H+ + NADPH ⇌ L-Glutamate 5-semialdehyde + NADP+ + phosphate  (cytosol)
   Genes: 1158610.3.peg.152

12. ornithine transacetylase, EC 2.3.1.35
   N(2)-acetyl-L-ornithine + L-glutamate(1-) ⇌ N-acetyl-L-glutamate(2-) + Ornithine  (cytosol)
   Genes: 1158610.3.peg.1541 or 1158610.3.peg.2055 or 1158610.3.peg.3035 or 1158610.3.peg.3431 or 1158610.3.peg.3575

13. ornithine cyclodeaminase, EC 4.3.1.12
   Ornithine → Ammonium + L-proline  (cytosol)
   Genes: 1158610.3.peg.1452

14. L-ProlineNADP+ 5-oxidoreductase
   NADP+ + L-proline ⇌ 1-Pyrroline-5-carboxylate + 2 H+ + NADPH  (cytosol)
   Genes: 1158610.3.peg.114 or 1158610.3.peg.2116

15. L-ProlineNAD+ 5-Oxidoreductase, EC 1.5.1.2, 1.5.99.8
   NAD+ + L-proline → 1-Pyrroline-5-carboxylate + 2 H+ + NADH  (cytosol)
   Genes: g.30366.CDS.3008 or g.30366.CDS.1719

16. gamma-glutamyl-gamma aminobutyric acid dehydrogenase, EC 1.2.1.-
   gamma-glutamyl-gamma-butyraldehyde + H2O + NADP+ ⇌ gamma-glutamyl-gamma aminobutyric acid + 2 H+ + NADPH  (cytosol)
   Genes: g.30366.CDS.2637

17. Gamma-glutamyl-gamma aminobutyric acid dehydrogenase, NAD
   gamma-glutamyl-gamma-butyraldehyde + H2O + NAD+ ⇌ gamma-glutamyl-gamma aminobutyric acid + 2 H+ + NADH  (cytosol)
   Genes: g.30366.CDS.2637

18. methylthioadenosine nucleosidase, EC 3.2.2.16, 3.2.2.9
   5-Methylthioadenosine + H2O → 5-Methylthio-D-ribose + Adenine  (cytosol)
   Genes: g.30366.CDS.908 and g.30366.CDS.908

19. Succinylarginine dihydrolase, EC 3.5.3.23
   2 H2O + 2 H+ + N2-Succinyl-L-arginine → CO2 + 2 Ammonium + N2-Succinyl-L-ornithine  (cytosol)
   Genes: g.30366.CDS.3199